Model Exported from COBRA Toolbox (duartetorreserick/Genome-scale_metabolic_reconstruction): superpathway of purines degradation in plants
Organism: an organism or community that the file does not name
3 reactions and 14 genes.
The model file names no subsystems; reactions are grouped by the subsystem or pathway that their identifiers have in BiGG, VMH, KEGG or MetaCyc, so a group may be only a fragment of its pathway.

1. Guanosine 5'-monophosphate phosphohydrolase (RXN-7609), EC 3.1.3.5
   H2O + GMP => phosphate + guanosine  (cytosol)
   Genes: G_PHVUL.002G045800 or G_PHVUL.007G137100 or G_PHVUL.007G056000 or G_PHVUL.008G089100 or G_PHVUL.005G157500 or G_PHVUL.009G058000 or G_PHVUL.009G231200 or G_PHVUL.009G220400 or G_PHVUL.003G122300 or G_PHVUL.003G152500 or G_PHVUL.003G059600 or G_PHVUL.010G137700

2. AMP aminohydrolase (AMP-DEAMINASE-RXN), EC 3.5.4.17, 3.5.4.6
   H+ + H2O + AMP => ammonium + IMP  (cytosol)
   Genes: G_PHVUL.010G078200 or G_PHVUL.003G070600

3. Inosine 5'-monophosphate phosphohydrolase (RXN-7607), EC 3.1.3.5, 3.1.3.99
   H2O + IMP => phosphate + inosine  (cytosol)
   Genes: G_PHVUL.002G045800 or G_PHVUL.007G137100 or G_PHVUL.007G056000 or G_PHVUL.008G089100 or G_PHVUL.005G157500 or G_PHVUL.009G058000 or G_PHVUL.009G231200 or G_PHVUL.009G220400 or G_PHVUL.003G122300 or G_PHVUL.003G152500 or G_PHVUL.003G059600 or G_PHVUL.010G137700